S90_minglc_871_04-11-2021 (andreas-wagner-uzh/community-assembly-2022): Glycolysis / Gluconeogenesis
Organism: an organism or community that the file does not name
7 reactions.
The model file names no subsystems; reactions are grouped by the subsystem or pathway that their identifiers have in BiGG, VMH, KEGG or MetaCyc, so a group may be only a fragment of its pathway.

1. (S)-Lactate:NAD+ oxidoreductase (R00703)
   NAD + lac-L <-> NADH + Pyruvate + H+  (cytosol)

2. pyruvate:thiamin diphosphate acetaldehydetransferase (R00014)
   Pyruvate + TPP -> CO2 + 2-Hydroxyethyl-ThPP  (cytosol)

3. RXN-6182 (R02740)
   6-O-phosphonato-alpha-D-glucopyranose <-> 6-O-phosphonato-beta-D-fructofuranose  (cytosol)

4. alpha-D-Glucose 6-phosphate ketol-isomerase (R02739)
   6-O-phosphonato-alpha-D-glucopyranose <-> beta-D-Glucose 6-phosphate  (cytosol)

5. D-Glyceraldehyde-3-phosphate:NAD+ oxidoreductase(phosphorylating) (R01061)
   NADH + H+ + 1,3-Bisphospho-D-glycerate -> NAD + Phosphate + Glyceraldehyde3-phosphate  (cytosol)

6. D-glyceraldehyde 3-phosphate:NADP+ oxidoreductase (R01058)
   H2O + NADP + Glyceraldehyde3-phosphate -> NADPH + H+ + 3pg  (cytosol)

7. D-Glyceraldehyde-3-phosphate ketol-isomerase (R01015)
   Glyceraldehyde3-phosphate <-> Glycerone-phosphate  (cytosol)